Escherichia_8 (cgj-tang/MAMBO_MCMC_run): Arginine and proline metabolism
Organism: Escherichia coli O157:H7 str. EC4024
33 reactions and 46 genes.
The model file names no subsystems; reactions are grouped by the subsystem or pathway that their identifiers have in BiGG, VMH, KEGG or MetaCyc, so a group may be only a fragment of its pathway.

1. Creatinine iminohydrolase (rxn02090_c0), EC 3.5.4.1, 3.5.4.21
   H2O + H+ + Creatinine <-> NH3 + N-Methylhydantoin  (cytosol_0)
   Genes: fig|444454.5.peg.242

2. 1-Pyrroline-4-hydroxy-2-carboxylate aminohydrolase (decyclizing) (rxn01635_c0), EC 3.5.4.22
   NH3 + 2,5-Dioxopentanoate -> H2O + H+ + 1-Pyrroline-4-hydroxy-2-carboxylate  (cytosol_0)
   Genes: fig|444454.5.peg.4937

3. gamma-glutamyl-gamma aminobutyric acid dehydrogenase (rxn05127_c0), EC 1.2.1.-
   H2O + NADP + gamma-glutamyl-gamma-butyraldehyde -> NADPH + 2 H+ + gamma-Glutamyl-GABA  (cytosol_0)
   Genes: (fig|444454.5.peg.275) or (fig|444454.5.peg.3354)

4. Proline dehydrogenase (rxn09188_c0), EC 1.5.99.8
   FAD + L-Proline <-> FADH2 + 1-Pyrroline-5-carboxylate  (cytosol_0)
   Genes: fig|444454.5.peg.5749

5. L-Proline:NADP+ 5-oxidoreductase (rxn00931_c0), EC 1.5.1.2
   NADP + L-Proline <-> NADPH + 2 H+ + 1-Pyrroline-5-carboxylate  (cytosol_0)
   Genes: fig|444454.5.peg.4902

6. L-Proline:NAD+ 5-oxidoreductase (rxn00929_c0), EC 1.5.1.2
   NAD + L-Proline <-> NADH + 2 H+ + 1-Pyrroline-5-carboxylate  (cytosol_0)
   Genes: fig|444454.5.peg.4902

7. N2-Acetyl-L-ornithine:2-oxoglutarate aminotransferase (rxn01637_c0), EC 2.6.1.11
   2-Oxoglutarate + N-Acetylornithine <-> L-Glutamate + 2-Acetamido-5-oxopentanoate  (cytosol_0)
   Genes: (fig|444454.5.peg.374) or (fig|444454.5.peg.3278)

8. N2-succinyl-L-ornithine:2-oxoglutarate 5-aminotransferase (rxn02944_c0), EC 2.6.1.13, 2.6.1.81
   2-Oxoglutarate + N2-Succinyl-L-ornithine <-> L-Glutamate + N-Succinyl-L-glutamate 5-semialdehyde  (cytosol_0)
   Genes: fig|444454.5.peg.1201

9. ATP:L-glutamate 5-phosphotransferase (rxn00179_c0), EC 2.7.2.11
   ATP + L-Glutamate <-> ADP + L-Glutamyl 5-phosphate  (cytosol_0)
   Genes: (fig|444454.5.peg.4735) or (fig|444454.5.peg.3048)

10. L glutamate 5 semialdehyde NADP 5 oxidoreductase phosphorylating (rxn02373_c0), EC 1.2.1.41
   NADPH + H+ + L-Glutamyl 5-phosphate -> NADP + Phosphate + L-Glutamate5-semialdehyde  (cytosol_0)
   Genes: fig|444454.5.peg.4736

11. L-glutamate 5-semialdehyde dehydratase (spontaneous) (rxn02374_c0)
   L-Glutamate5-semialdehyde -> H2O + H+ + 1-Pyrroline-5-carboxylate  (cytosol_0)
   Genes: unknown gene

12. L-Glutamate 5-semialdehyde:NAD+ oxidoreductase (rxn00183_c0), EC 1.2.1.88, 1.5.1.12
   H2O + NAD + L-Glutamate5-semialdehyde -> NADH + L-Glutamate + 2 H+  (cytosol_0)
   Genes: fig|444454.5.peg.5749

13. Acetyl-CoA:L-glutamate N-acetyltransferase (rxn00192_c0), EC 2.3.1.1
   Acetyl-CoA + L-Glutamate -> CoA + H+ + N-Acetyl-L-glutamate  (cytosol_0)
   Genes: fig|444454.5.peg.2718

14. ATP:N-acetyl-L-glutamate 5-phosphotransferase (rxn01917_c0), EC 2.7.2.8
   ATP + N-Acetyl-L-glutamate <-> ADP + n-acetylglutamyl-phosphate  (cytosol_0)
   Genes: (fig|444454.5.peg.3996) or (fig|444454.5.peg.3996)

15. N acetyl L glutamate 5 semialdehyde NADP 5 oxidoreductase phosphrylating (rxn02465_c0), EC 1.2.1.38
   NADPH + H+ + n-acetylglutamyl-phosphate -> NADP + Phosphate + 2-Acetamido-5-oxopentanoate  (cytosol_0)
   Genes: fig|444454.5.peg.3995

16. putrescine:2-oxoglutarate aminotransferase (rxn00856_c0), EC 2.6.1.29, 2.6.1.82
   2-Oxoglutarate + Putrescine <-> L-Glutamate + 4-Aminobutanal  (cytosol_0)
   Genes: fig|444454.5.peg.3006

17. N-succinyl-L-glutamate amidohydrolase (rxn00291_c0), EC 3.5.1.96
   H2O + N-Succinyl-L-glutamate <-> L-Glutamate + Succinate  (cytosol_0)
   Genes: ((fig|444454.5.peg.6328) or (fig|444454.5.peg.1197)) or ((fig|444454.5.peg.1197) or (fig|444454.5.peg.6328))

18. 4-aminobutanal:NAD+ 1-oxidoreductase (rxn01851_c0), EC 1.2.1.-, 1.2.1.19, 1.2.1.3
   H2O + NAD + 4-Aminobutanal -> NADH + 2 H+ + GABA  (cytosol_0)
   Genes: (fig|444454.5.peg.951) or (fig|444454.5.peg.3354) or (fig|444454.5.peg.352)

19. 4-Guanidinobutanoate amidinohydrolase (rxn01462_c0), EC 3.5.3.7
   H2O + 4-Guanidinobutanoate <-> Urea + GABA  (cytosol_0)
   Genes: fig|444454.5.peg.4853

20. L Arginine 4 aminobutanoate amidinotransferase (rxn01461_c0), EC 2.1.4.1
   L-Arginine + GABA <-> Ornithine + 4-Guanidinobutanoate  (cytosol_0)
   Genes: (fig|444454.5.peg.4468) or (fig|444454.5.peg.3984) or (fig|444454.5.peg.5395) or (fig|444454.5.peg.2345)

21. L ornithine carboxy lyase putrescine forming (rxn00470_c0), EC 4.1.1.17
   Ornithine + H+ -> CO2 + Putrescine  (cytosol_0)
   Genes: ((fig|444454.5.peg.760) or (fig|444454.5.peg.5214) or (fig|444454.5.peg.2891)) or ((fig|444454.5.peg.927) or (fig|444454.5.peg.2738))

22. N2-Acetyl-L-ornithine amidohydrolase (rxn00469_c0), EC 3.5.1.14, 3.5.1.16
   H2O + N-Acetylornithine <-> Acetate + Ornithine  (cytosol_0)
   Genes: (fig|444454.5.peg.3994) or ((fig|444454.5.peg.1040) or (fig|444454.5.peg.5019))

23. Carbamoyl-phosphate:L-ornithine carbamoyltransferase (rxn01019_c0), EC 2.1.3.3
   Ornithine + Carbamoylphosphate -> Phosphate + H+ + Citrulline  (cytosol_0)
   Genes: fig|444454.5.peg.4323

24. N-succinyl-L-glutamate 5-semialdehyde:NAD+ oxidoreductase (rxn03422_c0), EC 1.2.1.-, 1.2.1.71
   H2O + NAD + N-Succinyl-L-glutamate 5-semialdehyde -> NADH + 2 H+ + N-Succinyl-L-glutamate  (cytosol_0)
   Genes: fig|444454.5.peg.1199

25. 4-Guanidinobutanamide amidohydrolase (rxn02275_c0), EC 3.5.1.4
   H2O + 4-Guanidinobutanamide -> NH3 + 4-Guanidinobutanoate  (cytosol_0)
   Genes: fig|444454.5.peg.4709

26. L arginine carboxy lyase agmatine forming (rxn00405_c0), EC 4.1.1.19
   L-Arginine + H+ -> CO2 + Agmatine  (cytosol_0)
   Genes: (fig|444454.5.peg.4181) or (fig|444454.5.peg.2863)

27. Agmatine amidinohydrolase (rxn00858_c0), EC 3.5.3.11
   H2O + Agmatine -> Urea + Putrescine  (cytosol_0)
   Genes: fig|444454.5.peg.2861

28. succinyl-CoA:L-arginine N2-succinyltransferase (rxn00601_c0), EC 2.3.1.109
   L-Arginine + Succinyl-CoA -> CoA + H+ + N2-Succinyl-L-arginine  (cytosol_0)
   Genes: fig|444454.5.peg.1200

29. N2-succinyl-L-arginine iminohydrolase (decarboxylating) (rxn02927_c0), EC 2.6.1.69, 3.5.3.23
   2 H2O + 2 H+ + N2-Succinyl-L-arginine -> CO2 + 2 NH3 + N2-Succinyl-L-ornithine  (cytosol_0)
   Genes: (fig|444454.5.peg.6329) or (fig|444454.5.peg.1198)

30. carbamoyl-phosphate:N2-acetyl-L-ornithine carbamoyltransferase (rxn05012_c0), EC 2.1.3.9
   Carbamoylphosphate + N-Acetylornithine -> Phosphate + H+ + N-Acetyl-L-citrulline  (cytosol_0)
   Genes: (fig|444454.5.peg.2859) or (fig|444454.5.peg.2346)

31. trans 4 Hydroxy L proline acceptor oxidoreductase (rxn02359_c0), EC 1.5.-.-
   FAD + trans-4-Hydroxy-L-proline <-> FADH2 + 3-Hydroxy-L-1-pyrroline-5-carboxylate  (cytosol_0)
   Genes: fig|444454.5.peg.5749

32. rxn05126 (rxn05126_c0), EC 1.2.1.-
   H2O + NAD + gamma-glutamyl-gamma-butyraldehyde -> NADH + 2 H+ + gamma-Glutamyl-GABA  (cytosol_0)
   Genes: (fig|444454.5.peg.275) or (fig|444454.5.peg.3354)

33. Urea-1-carboxylate amidohydrolase (rxn00002_c0), EC 3.5.1.54
   H2O + 3 H+ + Allophanate -> 2 CO2 + 2 NH3  (cytosol_0)
   Genes: (fig|444454.5.peg.5230) and (fig|444454.5.peg.5229)

Genes: fig|444454.5.peg.1201, fig|444454.5.peg.4735, fig|444454.5.peg.3048, fig|444454.5.peg.2718, fig|444454.5.peg.242, fig|444454.5.peg.760, fig|444454.5.peg.5214, fig|444454.5.peg.2891, fig|444454.5.peg.927, fig|444454.5.peg.2738, fig|444454.5.peg.4937, fig|444454.5.peg.275, fig|444454.5.peg.3354, fig|444454.5.peg.5749, fig|444454.5.peg.374, fig|444454.5.peg.3278, fig|444454.5.peg.4709, fig|444454.5.peg.3006, fig|444454.5.peg.4181, fig|444454.5.peg.2863, fig|444454.5.peg.4853, fig|444454.5.peg.1200, fig|444454.5.peg.3996, fig|444454.5.peg.4902, fig|444454.5.peg.2859, fig|444454.5.peg.2346, fig|444454.5.peg.1199, fig|444454.5.peg.3994, fig|444454.5.peg.1040, fig|444454.5.peg.5019, fig|444454.5.peg.2861, fig|444454.5.peg.4468, fig|444454.5.peg.3984, fig|444454.5.peg.5395, fig|444454.5.peg.2345, fig|444454.5.peg.6328, fig|444454.5.peg.1197, fig|444454.5.peg.951, fig|444454.5.peg.352, fig|444454.5.peg.6329, fig|444454.5.peg.1198, fig|444454.5.peg.4736, fig|444454.5.peg.3995, fig|444454.5.peg.5230, fig|444454.5.peg.5229, fig|444454.5.peg.4323